Pentose and glucuronate interconversions in Pseudomonas putida H8234
Subsystem of AGORA2 Pseudomonas putida H8234, a genome-scale metabolic model of Pseudomonas putida H8234, version 2.01. It holds 4 reactions and 7 genes.
Reactions are grouped by the subsystem they have in other AGORA2 strains.

reaction | equation | compartment | EC | gene rule | PMID
2,5-dioxopentanoate:NADP+ 5-oxidoreductase | 2,5-Dioxopentanoate + H2O + NADP+ <-> 2-Oxoglutarate + 2 H+ + NADPH | cytoplasm | 1.2.1.3, 1.2.1.26 | L483_RS10305 or L483_RS18500 or L483_RS24635 | -
arabinose-5-phosphate isomerase | D-ribulose 5-phosphate(2-) <-> D-Arabinose 5-phosphate | cytoplasm | 5.3.1.13 | L483_RS04630 | -
altronate hydrolase | D-Altronate -> 2-Dehydro-3-deoxy-D-gluconate + H2O | cytoplasm | 4.2.1.7 | L483_RS11920 or L483_RS14125 | -
L-ribulose-5-phosphate 3-epimerase | L-Ribulose 5-phosphate <-> L-Xylulose 5-phosphate | cytoplasm | - | 1331671.3.419_38.peg | -

Genes: L483_RS10305, L483_RS18500, L483_RS24635, L483_RS04630, L483_RS11920, L483_RS14125, 1331671.3.419_38.peg